Lysine biosynthesis in Capnocytophaga cynodegmi
Subsystem of 28189.7 (emmamglass/PATHGENN), a genome-scale metabolic model of Capnocytophaga cynodegmi. It holds 9 reactions and 11 genes.
The model file names no subsystems; reactions are grouped by the subsystem or pathway that their identifiers have in BiGG, VMH, KEGG or MetaCyc, so a group may be only a fragment of its pathway.
Identifiers like lhw:BSQ49_02210 are KEGG genes, often of other species, which seem to stand in for this genome's matching genes.

1. N-Succinyl-LL-2,6-diaminoheptanedioate amidohydrolase, EC 3.5.1.18
   N-Succinyl-L-2,6-diaminopimelate + H2O ⇌ Succinate + LL-2,6-Diaminopimelate  (cytosol)
   Genes: lhw:BSQ49_02210 or sds:SDEG_0384

2. DAPE, EC 5.1.1.7
   LL-2,6-Diaminopimelate ⇌ meso-2,6-Diaminopimelate  (cytosol)
   Genes: ccyn:CGC48_02645

3. Udp-N-Acetylmuramoyl-L-Alanyl-D-Glutamate:(L)-Meso-2,6-Diaminoheptanedioate Gamma-Ligase (Adp-Forming), EC 6.3.2.13
   ATP + meso-2,6-Diaminopimelate + UDP-N-acetylmuramoyl-L-alanyl-D-glutamate → UDP-N-acetylmuramoyl-L-alanyl-D-gamma-glutamyl-meso-2-6-diaminopimelate + ADP + Phosphate + H+  (cytosol)
   Genes: ccyn:CGC48_04255

4. UDP-N-acetylmuramoyl-L-alanyl-D-glutamyl-meso-2,6-diaminopimeloyl-D-alanyl-D-alanine synthetase, EC 6.3.2.10, 6.3.2.15
   Ala-Ala + UDP-N-acetylmuramoyl-L-alanyl-D-gamma-glutamyl-meso-2-6-diaminopimelate + ATP ⇌ UDP-N-acetylmuramoyl-L-alanyl-D-glutamyl-6-carboxy-L-lysyl-D-alanyl- D-alanine + ADP + Phosphate + H+  (cytosol)
   Genes: net:Neut_0908 or hmo:HM1_1592 or ccyn:CGC48_06680

5. 2-Aminoadipic Aminotransferase, EC 2.6.1.39
   L-2-Aminoadipate + 2-Oxoglutarate ⇌ 2-Oxoadipate + L-Glutamate  (cytosol)
   Genes: clb:Clo1100_2190

6. N-Succinyl-L-2,6-Diaminoheptanedioate:2-Oxoglutarate Amino-Transferase, EC 2.6.1.17
   2-Oxoglutarate + N-Succinyl-L-2,6-diaminopimelate ⇌ N-Succinyl-L-2-amino-6-oxopimelate + L-Glutamate  (cytosol)
   Genes: ccyn:CGC48_09590

7. Succinyl-Coa:2,3,4,5-Tetrahydropyridine-2,6-Dicarboxylate N-Succinyltransferase, EC 2.3.1.117
   H2O + Succinyl-CoA + tetrahydrodipicolinate ⇌ N-Succinyl-L-2-amino-6-oxopimelate + CoA  (cytosol)
   Genes: ccyn:CGC48_07850

8. (S)-2,3,4,5-tetrahydropyridine-2,6-dicarboxylate:NAD(P)+ oxidoreductase, EC 1.3.1.26
   tetrahydrodipicolinate + NAD ⇌ Dihydrodipicolinate + NADH + H+  (cytosol)
   Genes: ccyn:CGC48_10645

9. (S)-2,3,4,5-tetrahydropyridine-2,6-dicarboxylate:NAD(P)+ oxidoreductase, EC 1.3.1.26
   NADP + tetrahydrodipicolinate ⇌ NADPH + H+ + Dihydrodipicolinate  (cytosol)
   Genes: ccyn:CGC48_10645

Genes: net:Neut_0908, hmo:HM1_1592, ccyn:CGC48_06680, lhw:BSQ49_02210, sds:SDEG_0384, clb:Clo1100_2190, ccyn:CGC48_10645, ccyn:CGC48_09590, ccyn:CGC48_02645, ccyn:CGC48_04255, ccyn:CGC48_07850